One subsystem of SRR9205702.asm1 (Gibbons-Lab/2021_microbiome_course_data), a genome-scale metabolic model of an organism or community that the file does not name: 3 reactions and 3 genes.
The model file names no subsystems; reactions are grouped by the subsystem or pathway that their identifiers have in BiGG, VMH, KEGG or MetaCyc, so a group may be only a fragment of its pathway.

- Calcium [cytosol] + Sodium [extracellular space] ⇌ Calcium [extracellular space] + Sodium [cytosol]. CAt6, encoded by k141_1_165.
- Beta D-Galactose [extracellular space] + H+ [extracellular space] → Beta D-Galactose [cytosol] + H+ [cytosol]. GALt2_3, no gene assigned.
- H+ [extracellular space] + Sodium [extracellular space] → H+ [cytosol] + Sodium [cytosol]. NAt6, encoded by k141_31_26 or k141_39_14.

Genes: k141_1_165, k141_31_26, k141_39_14

Subsystem: Secondary transporters